One subsystem of AGORA2 Staphylococcus aureus HIF003 B2N C, a genome-scale metabolic model of Staphylococcus aureus HIF003 B2N C, version 2.01: 22 reactions and 23 genes.

1. aspartate kinase, irreversible
   L-aspartate + ATP → 4-Phospho-L-aspartate + ADP  (cytosol)
   Genes: 1156998.3.745.peg or 1156998.3.808.peg

2. aspartate-semialdehyde dehydrogenase, EC 1.2.1.11
   L-Aspartate 4-semialdehyde + Nicotinamide adenine dinucleotide phosphate + hydrogenphosphate ⇌ 4-Phospho-L-aspartate + proton + Nicotinamide adenine dinucleotide phosphate - reduced  (cytosol)
   Genes: 1156998.3.809_2.peg
   MetaNetX MNXR832

3. choline dehydrogenase, EC 1.1.1.-, 1.1.1.1
   Choline + Nicotinamide adenine dinucleotide → betaine aldehyde + proton + Nicotinamide adenine dinucleotide - reduced  (cytosol)
   Genes: SW1_RS14035
   Rhea 33054; KEGG R08557; MetaNetX MNXR96697

4. betaine-aldehyde dehydrogenase, EC 1.2.1.8
   betaine aldehyde + Water + Nicotinamide adenine dinucleotide → glycine betaine + 2 proton + Nicotinamide adenine dinucleotide - reduced  (cytosol)
   Genes: SW1_RS14040
   Rhea 15308; KEGG R02565; MetaNetX MNXR96237

5. betaine-aldehyde dehydrogenase, EC 1.2.1.8
   betaine aldehyde + Water + Nicotinamide adenine dinucleotide phosphate → glycine betaine + 2 proton + Nicotinamide adenine dinucleotide phosphate - reduced  (cytosol)
   Genes: SW1_RS14040
   Rhea 30070; KEGG R02566; MetaNetX MNXR96238

6. glycerate dehydrogenase, EC 1.1.1.29
   proton + 3-hydroxypyruvate + Nicotinamide adenine dinucleotide - reduced ⇌ D-glycerate + Nicotinamide adenine dinucleotide  (cytosol)
   Genes: SW1_RS05705 or SW1_RS12535
   MetaNetX MNXR2769

7. Glycerate dehydrogenase (NADP), EC 1.1.1.79, 1.1.1.81
   proton + 3-hydroxypyruvate + Nicotinamide adenine dinucleotide phosphate - reduced ⇌ D-glycerate + Nicotinamide adenine dinucleotide phosphate  (cytosol)
   Genes: SW1_RS05705 or SW1_RS12535
   MetaNetX MNXR3016

8. homoserine dehydrogenase (NADH), EC 1.1.1.3
   L-homoserine + Nicotinamide adenine dinucleotide ⇌ L-Aspartate 4-semialdehyde + proton + Nicotinamide adenine dinucleotide - reduced  (cytosol)
   Genes: 1156998.3.746.peg
   MetaNetX MNXR3044

9. homoserine dehydrogenase (NADPH), EC 1.1.1.3
   L-homoserine + Nicotinamide adenine dinucleotide phosphate ⇌ L-Aspartate 4-semialdehyde + proton + Nicotinamide adenine dinucleotide phosphate - reduced  (cytosol)
   Genes: 1156998.3.746.peg
   MetaNetX MNXR3045

10. homoserine kinase, EC 2.7.1.39
   ATP + L-homoserine → ADP + proton + O-phosphonato-L-homoserine(2-)  (cytosol)
   Genes: 1156998.3.748_6.peg
   Rhea 13988; KEGG R01771; MetaNetX MNXR100737

11. Threonine Synthase, EC 4.2.3.1
   Water + O-phosphonato-L-homoserine(2-) → hydrogenphosphate + L-threonine  (cytosol)
   Genes: 1156998.3.747.peg
   KEGG R01466; MetaNetX MNXR104846

12. Threonine aldolase
   L-threonine → Acetaldehyde + Glycine  (cytosol)
   Genes: 1156998.3.734.peg

13. glycine-cleavage complex, EC 1.4.4.2
   Glycine + proton + Lipoylprotein → S-Aminomethyldihydrolipoylprotein + Carbon dioxide  (cytosol)
   Genes: SW1_RS08705 or SW1_RS08710
   MetaNetX MNXR55549

14. glycine cleavage complex, EC 2.1.2.10
   S-Aminomethyldihydrolipoylprotein + 5,6,7,8-Tetrahydrofolate → Dihydrolipolprotein + 5,10-Methylenetetrahydrofolate + Ammonium  (cytosol)
   Genes: SW1_RS05575 and SW1_RS08715
   MetaNetX MNXR82977

15. glycine-cleavage complex, EC 1.8.1.4
   Dihydrolipolprotein + Nicotinamide adenine dinucleotide → proton + Lipoylprotein + Nicotinamide adenine dinucleotide - reduced  (cytosol)
   Genes: (SW1_RS05575 and unknown gene) or (SW1_RS08710 and SW1_RS05575 and SW1_RS08705)
   MetaNetX MNXR2572

16. Glycine Hydroxymethyltransferase, Reversible, EC 2.1.2.1
   L-serine + 5,6,7,8-Tetrahydrofolate ⇌ Glycine + Water + 5,10-Methylenetetrahydrofolate  (cytosol)
   Genes: 1156998.3.1501.peg
   Rhea 15484; KEGG R00945; MetaNetX MNXR100142

17. glycine C-acetyltransferase irreversible
   Acetyl-CoA + Glycine → L-2-amino-3-oxobutanoic acid + Coenzyme A  (cytosol)
   Genes: 1156998.3.33_4.peg

18. L-threonine dehydrogenase, EC 1.1.1.103
   Nicotinamide adenine dinucleotide + L-threonine → L-2-amino-3-oxobutanoic acid + proton + Nicotinamide adenine dinucleotide - reduced  (cytosol)
   Genes: 1156998.3.36.peg
   MetaNetX MNXR69968

19. L-Threonine Deaminase, EC 4.3.1.19
   L-threonine → 2-Oxobutanoate + Ammonium  (cytosol)
   Genes: 1156998.3.1449_3.peg or 1156998.3.856_2.peg
   KEGG R00996; MetaNetX MNXR104714

20. 3-Phospho-D-glycerateNAD+ 2-oxidoreductase, EC 1.1.1.95
   3-Phospho-D-glycerate + Nicotinamide adenine dinucleotide ⇌ 3-phosphonatooxypyruvate(3-) + proton + Nicotinamide adenine dinucleotide - reduced  (cytosol)
   Genes: 1156998.3.1135.peg
   MetaNetX MNXR4184

21. Phosphoserine Transaminase, EC 2.6.1.52
   3-phosphonatooxypyruvate(3-) + L-glutamate → 2-Oxoglutarate + O-Phospho-L-serine  (cytosol)
   Genes: 1156998.3.1134_3.peg
   Rhea 14332; KEGG R04173; MetaNetX MNXR103225

22. Phosphoserine Phosphatase (L-Serine), EC 3.1.3.3
   Water + O-Phospho-L-serine → hydrogenphosphate + L-serine  (cytosol)
   Genes: 1156998.3.1136_4.peg
   Rhea 21211; KEGG R00582; MetaNetX MNXR103260

Genes: 1156998.3.809_2.peg, 1156998.3.745.peg, 1156998.3.808.peg, SW1_RS14040, SW1_RS14035, SW1_RS08705, SW1_RS08710, SW1_RS05575, SW1_RS08715, 1156998.3.1501.peg, 1156998.3.33_4.peg, SW1_RS05705, SW1_RS12535, 1156998.3.746.peg, 1156998.3.748_6.peg, 1156998.3.1135.peg, 1156998.3.1134_3.peg, 1156998.3.1136_4.peg, 1156998.3.734.peg, 1156998.3.36.peg, 1156998.3.1449_3.peg, 1156998.3.856_2.peg, 1156998.3.747.peg

Subsystem: Glycine, serine, alanine, and threonine metabolism